Fatty acid elongation in Lacticaseibacillus manihotivorans DSM 13343 = JCM 12514
Subsystem of Lactobacillus manihotivorans DSM 13343 = JCM 12514 (Tjmoutinho/Lactobacillus), a genome-scale metabolic model of Lacticaseibacillus manihotivorans DSM 13343 = JCM 12514. It holds 6 reactions and 2 genes.
The model file names no subsystems; reactions are grouped by the subsystem or pathway that their identifiers have in BiGG, VMH, KEGG or MetaCyc, so a group may be only a fragment of its pathway.

reaction | equation | compartment | EC | gene rule | PMID
Hexanoyl-CoA:acetyl-CoA C-acyltransferase | Acetyl-CoA + Hexanoyl-CoA <=> CoA + 3-Oxooctanoyl-CoA | cytosol | 2.3.1.16 | 1423769_._3_._peg_._682 or 1423769_._3_._peg_._683 | -
Octanoyl-CoA:acetyl-CoA C-acyltransferase | Acetyl-CoA + Octanoyl-CoA <=> CoA + 3-Oxodecanoyl-CoA | cytosol | 2.3.1.16 | 1423769_._3_._peg_._682 or 1423769_._3_._peg_._683 | -
myristoyl-CoA:acetylCoA C-myristoyltransferase | Acetyl-CoA + Myristoyl-CoA <=> CoA + 3-Oxopalmitoyl-CoA | cytosol | 2.3.1.155, 2.3.1.16 | 1423769_._3_._peg_._682 or 1423769_._3_._peg_._683 | -
Decanoyl-CoA:acetyl-CoA C-acyltransferase | Acetyl-CoA + Decanoyl-CoA <=> CoA + 3-Oxododecanoyl-CoA | cytosol | 2.3.1.16 | 1423769_._3_._peg_._682 or 1423769_._3_._peg_._683 | -
butanoyl-CoA:acetyl-CoA C-butanoyltransferase | Acetyl-CoA + Butyryl-CoA <=> CoA + 3-Oxohexanoyl-CoA | cytosol | 2.3.1.16, 2.3.1.9 | (1423769_._3_._peg_._682 or 1423769_._3_._peg_._683) or (1423769_._3_._peg_._682 or 1423769_._3_._peg_._683) | -
Lauroyl-CoA:acetyl-CoA C-acyltransferase | Acetyl-CoA + Lauroyl-CoA <=> CoA + 3-Oxotetradecanoyl-CoA | cytosol | 2.3.1.16 | 1423769_._3_._peg_._682 or 1423769_._3_._peg_._683 | -

Genes: 1423769_._3_._peg_._682, 1423769_._3_._peg_._683